Bifidobacterium shunt in Thalassiosira pseudonana
Subsystem of phaeogem Thalassiosira pseudonana, a genome-scale metabolic model of Thalassiosira pseudonana. It holds 11 reactions and 67 genes.

reaction | equation | compartment | EC | gene rule | PMID
transketolase | D-sedoheptulose 7-phosphate + D-glyceraldehyde 3-phosphate <-> D-ribose 5-phosphate + D-xylulose 5-phosphate | cytosol | - | (THAPSDRAFT_21175) or (THAPS_270312) or (THAPSDRAFT_26678) or (THAPSDRAFT_41005 and THAPSDRAFT_32983 and THAPSDRAFT_16169 and THAPSDRAFT_16241) | -
ribose-5-phosphate isomerase | D-ribose 5-phosphate <-> D-ribulose 5-phosphate | cytosol | - | (THAPSDRAFT_270308 and THAPSDRAFT_32252) or (THAPSDRAFT_26046) | -
ribulose-phosphate 3-epimerase, phosphoribulose epimerase, erythrose-4-phosphate isomerase, phosphoketopentose 3-epimerase, xylulose phosphate 3-epimerase, phosphoketopentose epimerase, ribulose 5-phosphate 3-epimerase, D-ribulose phosphate-3-epimerase, D-ribulose 5-phosphate epimerase, D-ribulose-5-P 3-epimerase, D-xylulose-5-phosphate 3-epimerase, pentose-5-phosphate 3-epimerase | D-ribulose 5-phosphate <-> D-xylulose 5-phosphate | cytosol | - | (THAPS_6803 and THAPSDRAFT_270306) or (THAPSDRAFT_269446) | -
enolase | 2-phospho-D-glycerate <-> phosphoenolpyruvate + H2O | cytosol | - | (THAPSDRAFT_40391) or (THAPSDRAFT_40771) | -
pyruvate kinase | H+ + phosphoenolpyruvate + ADP -> pyruvate + ATP | cytosol | - | (THAPSDRAFT_4875) or (THAPSDRAFT_31810) or (THAPSDRAFT_40393 and THAPSDRAFT_22345) or (THAPSDRAFT_24770) or (THAPSDRAFT_264583) or (THAPSDRAFT_262963) | -
phosphoglycerate mutase | 2-phospho-D-glycerate <-> 3-phospho-D-glycerate | cytosol | - | (THAPSDRAFT_30986) or (THAPSDRAFT_11225) or (THAPSDRAFT_17735) or (THAPSDRAFT_260919 and THAPSDRAFT_263035) or (THAPSDRAFT_28350) or (THAPSDRAFT_27850) or (THAPSDRAFT_2376) or (THAPSDRAFT_1302) or (THAPSDRAFT_264296) or (THAPSDRAFT_263425) or (THAPSDRAFT_2595) or (THAPSDRAFT_263397) | -
phosphoglycerate kinase | 3-phospho-D-glycerate + ATP <-> 3-phospho-D-glyceroyl phosphate + ADP | cytosol | - | (THAPSDRAFT_42577 and THAPS_270304) or (THAPSDRAFT_36964) or (THAPSDRAFT_33718) or (THAPSDRAFT_39901) or (THAPSDRAFT_bd1689 and THAPSDRAFT_35810 and THAPSDRAFT_264341) or (THAPSDRAFT_25116 and THAPSDRAFT_269057) or (THAPSDRAFT_263820) or (THAPSDRAFT_25116) or (THAPSDRAFT_25116 and THAPSDRAFT_42577 and THAPSDRAFT_269057 and THAPS_270304) or (THAPSDRAFT_262229) or (THAPSDRAFT_262229 and THAPSDRAFT_35810 and THAPSDRAFT_bd1689 and THAPSDRAFT_264341) | -
glyceraldehyde-3-phosphate dehydrogenase precursor | D-glyceraldehyde 3-phosphate + phosphate + NAD+ <-> H+ + 3-phospho-D-glyceroyl phosphate + NADH | cytosol | - | (THAPSDRAFT_31383) or (THAPSDRAFT_34018) or (THAPSDRAFT_28241) or (THAPSDRAFT_28334) or (THAPSDRAFT_28239) or (THAPSDRAFT_35816) or (THAPS_30380) | -
glucokinase | D-glucopyranose + ATP -> D-glucopyranose 6-phosphate + ADP + H+ | cytosol | - | (THAPSDRAFT_268372) or (THAPSDRAFT_261320) or (THAPSDRAFT_263566) or (THAPSDRAFT_263374) | -
glucose-6-phosphate isomerase | α-D-glucose 6-phosphate <-> β-D-fructofuranose 6-phosphate | cytosol | - | (THAPSDRAFT_38266) or (THAPSDRAFT_270302) or (THAPSDRAFT_270301) or (THAPSDRAFT_bd780) or (THAPSDRAFT_39973) | -
transaldolase | D-glyceraldehyde 3-phosphate + D-sedoheptulose 7-phosphate <-> β-D-fructofuranose 6-phosphate + D-erythrose 4-phosphate | cytosol | - | (THAPSDRAFT_11661 and THAPSDRAFT_270309) or (THAPSDRAFT_4331) or (THAPSDRAFT_27187) | -

Genes: THAPSDRAFT_21175, THAPS_270312, THAPSDRAFT_26678, THAPSDRAFT_41005, THAPSDRAFT_32983, THAPSDRAFT_16169, THAPSDRAFT_16241, THAPSDRAFT_40391, THAPSDRAFT_40771, THAPSDRAFT_30986, THAPSDRAFT_11225, THAPSDRAFT_17735, THAPSDRAFT_260919, THAPSDRAFT_263035, THAPSDRAFT_28350, THAPSDRAFT_27850, THAPSDRAFT_2376, THAPSDRAFT_1302, THAPSDRAFT_264296, THAPSDRAFT_263425, THAPSDRAFT_2595, THAPSDRAFT_263397, THAPSDRAFT_31383, THAPSDRAFT_34018, THAPSDRAFT_28241, THAPSDRAFT_28334, THAPSDRAFT_28239, THAPSDRAFT_35816, THAPS_30380, THAPSDRAFT_268372, THAPSDRAFT_261320, THAPSDRAFT_263566, THAPSDRAFT_263374, THAPSDRAFT_4875, THAPSDRAFT_31810, THAPSDRAFT_40393, THAPSDRAFT_22345, THAPSDRAFT_24770, THAPSDRAFT_264583, THAPSDRAFT_262963, THAPSDRAFT_38266, THAPSDRAFT_270302, THAPSDRAFT_270301, THAPSDRAFT_bd780, THAPSDRAFT_39973, THAPSDRAFT_42577, THAPS_270304, THAPSDRAFT_36964, THAPSDRAFT_33718, THAPSDRAFT_39901, THAPSDRAFT_bd1689, THAPSDRAFT_35810, THAPSDRAFT_264341, THAPSDRAFT_25116, THAPSDRAFT_269057, THAPSDRAFT_263820, THAPSDRAFT_262229, THAPSDRAFT_270308, THAPSDRAFT_32252, THAPSDRAFT_26046, THAPS_6803, THAPSDRAFT_270306, THAPSDRAFT_269446, THAPSDRAFT_11661, THAPSDRAFT_270309, THAPSDRAFT_4331, THAPSDRAFT_27187